One subsystem of bin_169 (David-Lee86/min-com-choc), a genome-scale metabolic model of an organism or community that the file does not name: 3 reactions and 5 genes.

1. formate C-acetyltransferase
   pyruvate + CoA -> formate + acetyl-CoA  (cytosol)
   Genes: (bin_169_contig72_17138_19420_-) or (bin_169_contig57_79792_80175_+)

2. Acetyl-CoA:orthophosphate acetyltransferase
   phosphate + acetyl-CoA -> acetyl phosphate + CoA  (cytosol)
   Genes: bin_169_contig67_10213_12357_+

3. ATP:acetate phosphotransferase
   ATP + acetate <-> ADP + acetyl phosphate  (cytosol)
   Genes: (bin_169_contig67_8937_10139_+) or (bin_169_contig11_8765_9943_-)

Genes: bin_169_contig67_10213_12357_+, bin_169_contig72_17138_19420_-, bin_169_contig57_79792_80175_+, bin_169_contig67_8937_10139_+, bin_169_contig11_8765_9943_-

Subsystem: pyruvate fermentation to acetate IV